2702.422 (emmamglass/bacterialvaginosis_interactions), a genome-scale metabolic model of Gardnerella vaginalis: subsystems with one or two reactions
The model file names no subsystems; reactions are grouped by the subsystem or pathway that their identifiers have in BiGG, VMH, KEGG or MetaCyc, so a group may be only a fragment of its pathway.
Identifiers like gvh:HMPREF9231_0780 are KEGG genes, often of other species, which seem to stand in for this genome's matching genes.

Biosynthesis of ansamycins
1. 1-deoxy-1-imino-D-erythrose 4-phosphate synthase (rxn38499_c), EC 2.2.1.1
   ribose-5-phosphate + Aminofructose 6-phosphate ⇌ Iminoerythrose 4-phosphate + Sedoheptulose7-phosphate  (cytosol)
   Genes: gvh:HMPREF9231_0780 or apv:Apar_0129

superpathway of seleno-compound metabolism
1. O3-Acetyl-L-serine acetate-lyase (adding hydrogen sulfide) (rxn35480_c), EC 2.5.1.47
   Selenide + O-Acetyl-L-serine ⇌ Selenocysteine + Acetate  (cytosol)
   Genes: pfla:Pflav_073950 or gvg:HMPREF0421_21031

molybdenum cofactor biosynthesis
1. ATP:molybdopterin adenylyltransferase (rxn16574_c), EC 2.7.7.75
   Molybdopterin + ATP ⇌ 5'-O-{[({[(5aR,8R,9aR)-2-amino-4-oxo-6-sulfanyl-7-sulfido-3,5,5a,8,9a,10-hexahydro-4H-pyrano[3,2-g]pteridin-8-yl]methoxy}phosphinato)oxy]phosphinato}adenosine + PPi  (cytosol)
   Genes: bbay:A4V04_07180
2. Adenylyl-Molybdopterin:Molybdate Molybdate Transferase (Amp-Forming) (rxn16583_c), EC 2.10.1.1
   Molybdate + H+ + 5'-O-{[({[(5aR,8R,9aR)-2-amino-4-oxo-6-sulfanyl-7-sulfido-3,5,5a,8,9a,10-hexahydro-4H-pyrano[3,2-g]pteridin-8-yl]methoxy}phosphinato)oxy]phosphinato}adenosine ⇌ Mo-molybdopterin + H2O + AMP  (cytosol)
   Genes: lxl:KDY119_02433 or iva:Isova_2221 or aai:AARI_04680

Citrate cycle (TCA cycle)
1. Complex_II (rxn30643_c), EC 1.3.5.1
   Succinate + Q ⇌ Fumarate + QH2  (cytosol)
   Genes: gvg:HMPREF0421_20564 or gvh:HMPREF9231_0611
2. Fumarate Hydratase (rxn33856_c), EC 4.2.1.2
   L-Malate ⇌ H2O + Fumarate  (cytosol)
   Genes: ccv:CCV52592_0433

S-methyl-5'-thioadenosine degradation III
1. S-Methyl-5'-Thioadenosine Amidohydrolase (rxn16503_c), EC 3.5.4.31
   5-Methylthioadenosine + H2O + H+ ⇌ 5'-Deoxy-5'-methylthioinosine + NH3  (cytosol)
   Genes: ddl:Desdi_2652

Histidine metabolism
1. 5-Amino-2-oxopentanoate:2-oxoglutarate aminotransferase (rxn38148_c), EC 2.6.1.9
   imidazole acetol-phosphate + L-Glutamate ⇌ L-histidinol-phosphate + 2-Oxoglutarate  (cytosol)
   Genes: gvh:HMPREF9231_0222

Aminoacyl-tRNA biosynthesis
1. Glu-Trna(Gln):L-Glutamine Amido-Ligase(Adp-Forming) (rxn10534_c), EC 6.3.5.7
   Glu-tRNA(Gln) + H2O + ATP + L-Glutamine ⇌ Gln-tRNA(Gln) + ADP + Phosphate + L-Glutamate + H+  (cytosol)
   Genes: gvg:HMPREF0421_20064 or gva:HMPREF0424_0106 or nac:AQV86_03005 or gvg:HMPREF0421_20065
2. Asp-tRNA(Asn):L-glutamine amido-ligase (ADP-forming) (rxn11595_c), EC 6.3.5.6
   Asn-tRNA(Asn) + ADP + Phosphate + L-Glutamate + 2 H+ ⇌ Asp-tRNA(Asn) + H2O + ATP + L-Glutamine  (cytosol)
   Genes: gvg:HMPREF0421_20064 or gva:HMPREF0424_0106 or nac:AQV86_03005 or gvg:HMPREF0421_20065

Chloroalkane and chloroalkene degradation
1. cis-3-Chloro-2-propene-1-ol:NAD+ oxidoreductase (rxn14089_c), EC 1.1.1.1
   cis-3-Chloro-2-propene-1-ol + NAD ⇌ cis-3-Chloroallyl aldehyde + NADH + H+  (cytosol)
   Genes: gvg:HMPREF0421_20841 or gvg:HMPREF0421_21285
2. Reduced Ferredoxin:Acetylene Oxidoreductase (Atp-Hydrolysing) (rxn06926_c), EC 1.18.6.1
   Ethyne + H2O + ATP + H+ + Reducedferredoxin ⇌ Ethylene + ADP + Phosphate + Oxidizedferredoxin  (cytosol)
   Genes: cyp:PCC8801_1785

Naphthalene degradation
1. Alcohol:Nad+ Oxidoreductase (rxn31891_c), EC 1.1.1.1
   (2-Naphthyl)methanol + NAD ⇌ 2-Naphthaldehyde + NADH + H+  (cytosol)
   Genes: gvg:HMPREF0421_20841 or gvg:HMPREF0421_21285
2. 1-Hydroxymethylnaphthalene:Nad+ Oxidoreductase (rxn04726_c), EC 1.1.1.1
   1-Naphthalenemethanol + NAD ⇌ 1-Naphthaldehyde + NADH + H+  (cytosol)
   Genes: gvg:HMPREF0421_20841 or gvg:HMPREF0421_21285

Fatty Acid Degradation
1. primary_alcohol:NAD+ oxidoreductase (rxn05871_c), EC 1.1.1.1, 1.1.1.71
   1-Alcohol + NAD ⇌ RCHO + NADH + H+  (cytosol)
   Genes: gvg:HMPREF0421_20841 or gvg:HMPREF0421_21285
2. Acetyl-Coa C-Acyltransferase, Putative / 3-Ketoacyl-Coa Thiolase, Putative (rxn31210_c), EC 2.3.1.9
   2 Acetyl-CoA ⇌ CoA + Acetoacetyl-CoA  (cytosol)
   Genes: gvg:HMPREF0421_21107

Retinol metabolism
1. Retinol Dehydrogenase (rxn32074_c), EC 1.1.1.1, 1.1.1.105
   Retinol + NAD ⇌ Retinal + NADH + H+  (cytosol)
   Genes: gvg:HMPREF0421_20841

Styrene degradation
1. Acrylamidase (rxn38278_c), EC 3.5.1.4
   Acrylamide + H2O → Acrylate + NH3  (cytosol)
   Genes: lagg:B0E33_10030 or vei:Veis_0353

Tryptophan metabolism
1. Indole Acetamide Hydrolase (rxn38702_c), EC 3.5.1.4
   Indole-3-acetamide + H2O → Indoleacetate + NH3  (cytosol)
   Genes: lagg:B0E33_10030 or vei:Veis_0353
2. Acetyl-CoA:aralkylamine N-acetyltransferase (rxn02084_c), EC 2.3.1.87
   Serotonin + Acetyl-CoA → N-Acetylserotonin + CoA + H+  (cytosol)
   Genes: sff:FOB90_08355

Synthesis and degradation of ketone bodies
1. Hydroxymethylglutaryl Coa Synthase, Mitochondrial (rxn30395_c), EC 2.3.3.10, 4.1.3.5
   Acetoacetyl-CoA + H2O + Acetyl-CoA → HMG-CoA + CoA + H+  (cytosol)
   Genes: gvg:HMPREF0421_21109

Steroid hormone biosynthesis
1. Estrone 3-sulfate sulfohydrolase (rxn02798_c), EC 3.1.6.1, 3.1.6.2
   Estrone 3-sulfate + H2O → Estrone + Sulfate + H+  (cytosol)
   Genes: vir:X953_15095

D-Alanine metabolism
1. ALAR (rxn38030_c), EC 5.1.1.1
   L-Alanine ⇌ D-Alanine  (cytosol)
   Genes: gvg:HMPREF0421_20911 or ain:Acin_1813 or rrs:RoseRS_2559 or coa:DR71_1499
2. ALAALAr (rxn38070_c), EC 6.3.2.4
   ATP + 2 D-Alanine → ADP + Phosphate + H+ + Ala-Ala  (cytosol)
   Genes: gvh:HMPREF9231_1243

ribose phosphorylation
1. D-Ribose Pyranase (rxn11775_c), EC 5.-.-.-, 5.4.99.-, 5.4.99.62
   Ribose ⇌ beta-D-Ribofuranose  (cytosol)
   Genes: gvg:HMPREF0421_20201

lactose degradation II
1. 3-Ketolactose Hydrolase (rxn38162_c), EC 3.2.1.23
   3-Ketolactose + H2O ⇌ 3-Keto-beta-D-galactose + beta-D-Glucose  (cytosol)
   Genes: alus:STSP2_02529 or gvh:HMPREF9231_1385 or tit:Thit_0052 or bbp:BBPR_0482 or lrs:PX52LOC_03356

Glycosphingolipid biosynthesis - ganglio series
1. N-Acetyl-D-galactosaminyl-(N-acetylneuraminyl)-D-galactosyl-D- glucosylceramide N-acetylhexosaminohydrolase (rxn15478_c), EC 3.2.1.52
   GM2 + H2O ⇌ N-Acetyl-beta-D-galactosamine + GM3  (cytosol)
   Genes: air:NCTC12972_01135 or gdj:Gdia_1396 or acel:acsn021_26320 or vig:BKP57_05100

Methane metabolism
1. carbon-monoxide,water:ferredoxin oxidoreductase (rxn33380_c), EC 1.2.7.4
   Reducedferredoxin + CO2 + 3 H+ ⇌ CO + Oxidizedferredoxin + H2O  (cytosol)
   Genes: cthm:CFE_0172
2. Fructose-Bisphosphate Aldolase, Putative (rxn31335_c), EC 4.1.2.13
   Glycerone-phosphate + Glyceraldehyde3-phosphate ⇌ D-fructose-1,6-bisphosphate  (cytosol)
   Genes: gvh:HMPREF9231_1338

Biotin metabolism
1. Biotin:CoA ligase (AMP-forming) (rxn00792_c), EC 6.2.1.11, 6.3.4.10, 6.3.4.11
   BIOT + ATP → Biotinyl-5-AMP + PPi  (cytosol)
   Genes: dga:DEGR_01000 or gvg:HMPREF0421_20364
2. Biotinyl-5'-AMP:apo-[carboxylase] ligase (AMP-forming) (rxn06864_c), EC 6.3.4.10, 6.3.4.11, 6.3.4.15
   Apo-[carboxylase] + Biotinyl-5-AMP ⇌ AMP + 2 H+ + Holo-[carboxylase]  (cytosol)
   Genes: dga:DEGR_01000 or gvg:HMPREF0421_20364

Ascorbate and aldarate metabolism
1. rxn07486 (rxn07486_c), EC 2.7.1.69
   L-Ascorbate + Protein N-pros-phosphohistidine ⇌ L-Ascorbate 6-phosphate + Protein histidine  (cytosol)
   Genes: gvg:HMPREF0421_20893

Butanoate metabolism
1. 4-Hydroxybutanoate:NAD+ oxidoreductase (rxn38972_c), EC 1.1.1.61, 1.2.1.16
   4-Oxobutanoate + NADH + H+ ⇌ 4-Hydroxybutanoate + NAD  (cytosol)
   Genes: gva:HMPREF0424_0561
2. butanal dehydrogenase (rxn34627_c), EC 1.2.1.10, 1.2.1.57, 1.2.1.87
   Butanal + NAD + CoA ⇌ Butyryl-CoA + NADH + H+  (cytosol)
   Genes: gvg:HMPREF0421_21285

Fatty acid elongation
1. Palmitoyl-Coa Deacylase (rxn20503_c), EC 3.1.2.2, 3.1.2.22
   H2O + Palmitoyl-CoA → CoA + H+ + Palmitate  (cytosol)
   Genes: sper:EW093_07135
2. Acetyl-Coa C-Acyltransferase, Putative / 3-Ketoacyl-Coa Thiolase, Putative (rxn19980_c), EC 2.3.1.16, 2.3.1.9
   Acetyl-CoA + Butyryl-CoA ⇌ 3-Oxohexanoyl-CoA + CoA  (cytosol)
   Genes: gvg:HMPREF0421_21107

Sulfur metabolism
1. alkanesulfonate, reduced-FMN:oxygen oxidoreductase (rxn07204_c), EC 1.14.14.5
   Alkanesulfonate + FMNH2 + O2 ⇌ H2O + FMN + Sulfite + RCHO  (cytosol)
   Genes: pam:PANA_1376
2. Adenosine 3',5'-Bisphosphate,Sulfite:Oxidized-Thioredoxin Oxidoreductase (3'-Phosphoadenosine-5'-Phosphosulfate -Forming) (rxn05239_c), EC 1.8.4.8
   3-phosphoadenylylsulfate + trdrd ⇌ Adenosine 3-5-bisphosphate + H+ + Sulfite + trdox  (cytosol)

Cyanoamino acid metabolism
1. (R)-Prunasin beta-D-glucohydrolase (rxn15343_c), EC 3.2.1.118
   H2O + (R)-Prunasin ⇌ Mandelonitrile + ALPHA-D-GLUCOSE  (cytosol)
   Genes: now:GBF35_11770 or noa:BKM31_32915
2. amygdalin beta-glucosidase (rxn15387_c), EC 3.2.1.117
   (R)-Prunasin + ALPHA-D-GLUCOSE ⇌ (R)-Amygdalin + H2O  (cytosol)
   Genes: now:GBF35_11770 or noa:BKM31_32915

Phenylpropanoid biosynthesis
1. Beta-D-Glucosyl-2-Coumarinate Glucohydrolase (rxn33569_c), EC 3.2.1.21
   beta-D-Glucosyl-2-coumarinate + H2O ⇌ 2-Coumarinate + beta-D-Glucose  (cytosol)
   Genes: now:GBF35_11770 or noa:BKM31_32915

glycerol degradation V
1. Phosphoenolpyruvate:glycerone phosphotransferase (rxn00745_c), EC 2.7.1.121
   Glycerone + Phosphoenolpyruvate → Pyruvate + Glycerone-phosphate  (cytosol)
   Genes: oan:Oant_4071

Butirosin and neomycin biosynthesis
1. FMN reductase (rxn13939_c), EC 1.5.1.-, 1.5.1.29, 1.5.1.38
   NADPH + FMN + H+ ⇌ NADP + FMNH2  (cytosol)
   Genes: gvg:HMPREF0421_20229

enterobacterial common antigen biosynthesis
1. Udp-N-Acetyl-D-Glucosamine:Undecaprenyl-Phosphate N-Acetyl-D-Glucosamine Phosphotransferase (rxn08040_c), EC 2.7.8.33
   Undecaprenylphosphate + UDP-N-acetylglucosamine ⇌ Undecaprenyl diphospho N-acetyl-glucosamine + UMP  (cytosol)
   Genes: gvg:HMPREF0421_20944

Limonene and pinene degradation
1. 4-isopropenyl-7-methyloxepan-2-one lactonohydrolase (rxn14136_c), EC 3.1.1.83
   (4S,7R)-4-Isopropenyl-7-methyl-2-oxo-oxepanone + H2O → (3S)-6-Hydroxy-3-isopropenyl-heptanoate + H+  (cytosol)
   Genes: lmoi:VV02_08280

Caprolactam degradation
1. epsilon-Caprolactone lactonohydrolase (rxn02663_c), EC 3.1.1.-, 3.1.1.17
   2-Oxepanone + H2O → 6-Hydroxyhexanoate + H+  (cytosol)
   Genes: lmoi:VV02_08280

Inositol phosphate metabolism
1. 1D-myo-Inositol 1-phosphate phosphohydrolase (rxn30897_c), EC 3.1.3.25
   Inositol 1-phosphate + H2O → L-Inositol + Phosphate  (cytosol)
   Genes: gvg:HMPREF0421_20796
2. 1D-myo-Inositol 4-phosphate phosphohydrolase (rxn28169_c), EC 3.1.3.25
   Inositol 4-phosphate + H2O → Phosphate + L-Inositol  (cytosol)
   Genes: gvg:HMPREF0421_20796

cyanate degradation
1. Carbonic acid hydro-lyase (rxn37640_c), EC 4.2.1.1
   H+ + H2CO3 ⇌ H2O + CO2  (cytosol)
   Genes: gvg:HMPREF0421_20156

Glutathione metabolism
1. Cytosol Aminopeptidase (rxn31689_c), EC 3.4.11.1, 3.4.11.2, 3.4.11.23
   R-S-Cysteinylglycine + H2O ⇌ R-S-Alanine + Glycine  (cytosol)
   Genes: gvh:HMPREF9231_0348
2. L-cysteinylglycine dipeptidase (rxn32991_c), EC 3.4.11.1, 3.4.11.2, 3.4.11.23
   Cys-Gly + H2O ⇌ Glycine + L-Cysteine  (cytosol)
   Genes: gvh:HMPREF9231_0348

Chlorocyclohexane and chlorobenzene degradation
1. Chloroacetic acid halidohydrolase (rxn03599_c), EC 3.8.1.2, 3.8.1.3
   Chloroacetic acid + H2O ⇌ H+ + Cl- + Glycolate  (cytosol)
   Genes: gvg:HMPREF0421_20683

phenazine-1-carboxylate biosynthesis
1. (2S)-2-Amino-4-Deoxychorismate:L-Glutamate Aminotransferase (rxn13801_c), EC 2.6.1.86
   L-Glutamine + Chorismate ⇌ 2-amino-2-deoxyisochorismic acid + L-Glutamate  (cytosol)
   Genes: mste:MSTE_00260

indole-3-acetate degradation
1. Anthranilate Hydroxylase (rxn17066_c), EC 1.14.12.1
   NADH-P-OR-NOP + O2 + 3 H+ + Anthranilate ⇌ Catechol + NAD(P)+ + CO2 + NH3  (cytosol)

superpathway of ergosterol biosynthesis I
1. squalene synthase (rxn23431_c), EC 2.5.1.21
   2 Farnesyldiphosphate + NADH-P-OR-NOP ⇌ Supraene + 2 PPi + H+ + NAD(P)+  (cytosol)

assimilatory sulfate reduction II
1. SULFITE-REDUCTASE-FERREDOXIN-RXN (rxn27266_c), EC 1.8.7.1
   6 Oxidized-ferredoxins + 3 H2O + H2S ⇌ 6 Reduced-ferredoxins + 6 H+ + Sulfite  (cytosol)

archaetidylserine and archaetidylethanolamine biosynthesis
1. rxn46348_c, EC 1.3.1.101
   (2S)-2,3-bis{[(3R,7R,11R)-3,7,11,15-tetramethylhexadecyl]oxy}propyl phosphate + 8 NAD(P)+ ⇌ 2,3-Bis-O-(geranylgeranyl)glycerol 1-phosphate + 8 H+ + 8 NADH-P-OR-NOP  (cytosol)
2. rxn45744_c
   16 Oxidized-ferredoxins + (2S)-2,3-bis{[(3R,7R,11R)-3,7,11,15-tetramethylhexadecyl]oxy}propyl phosphate ⇌ 16 H+ + 2,3-Bis-O-(geranylgeranyl)glycerol 1-phosphate + 16 Reduced-ferredoxins  (cytosol)

cellulose degradation I (cellulosome)
1. rxn46555_c
   3 H2O + Cellotetraose ⇌ 4 D-Glucose  (cytosol)

L-methionine biosynthesis IV (archaea)
1. rxn41427_c, EC 2.8.1.m
   3 H+ + H2S + L-Aspartate4-semialdehyde + 2 Reduced-ferredoxins ⇌ H2O + Homocysteine + 2 Oxidized-ferredoxins  (cytosol)

poly(ribitol phosphate) wall teichoic acid biosynthesis I (B. subtilis)
1. Udp-N-Acetyl-D-Mannosamine:N-Acetyl-Beta-D-Glucosaminyldiphosphoundecaprenol Beta-1,4-N-Acetylmannosaminyltransferase (rxn03852_c), EC 2.4.1.187
   UDP-N-acetyl-D-mannosamine + Undecaprenyl diphospho N-acetyl-glucosamine ⇌ N-Acetyl-beta-D-mannosaminyl-1,4-N-acetyl-D- glucosaminyldiphosphoundecaprenol + UDP  (cytosol)

pyoverdine I biosynthesis
1. RXN-11126 (rxn21417_c)
   2 N5-formyl-N5-hydroxy-L-ornithine + L-2,4-Diaminobutyrate + L-Glutamate + L-Lysine + L-Arginine + 2 L-Serine + L-Tyrosine + 2 L-Threonine ⇌ ferribactin + 12 H2O  (cytosol)
2. rxn42091_c
   11 ATP + L-Glutamate + L-Lysine + L-Arginine + 2 L-Serine + L-Tyrosine + 2 L-Threonine + L-2,4-Diaminobutyrate + 2 N5-formyl-N5-hydroxy-L-ornithine ⇌ H2O + 11 PPi + 11 AMP + 22 H+ + ferribactin  (cytosol)

Carotenoid biosynthesis
1. 4,4'-Diapophytoene:Fad Oxidoreductase (rxn39847_c), EC 1.3.8.o
   3 FADH2 + 4,4'-Diaponeurosporene → Dehydrosqualene + 3 FAD  (cytosol)
2. 4,4'-Diapophytoene:Fad Oxidoreductase (rxn07468_c), EC 1.3.8.2
   Dehydrosqualene → 4,4'-Diaponeurosporene + 6 H+  (cytosol)

hypotaurine degradation
1. rxn42436_c, EC 2.6.1.77
   Pyruvate + Hypotaurine ⇌ 2-sulfinoacetaldehyde + L-Alanine  (cytosol)
2. rxn44232_c
   2-sulfinoacetaldehyde + H2O ⇌ Acetaldehyde + Sulfite  (cytosol)

L-proline biosynthesis II (from arginine)
1. L-Citrulline N5-carbamoyldihydrolase (rxn00465_c), EC 3.5.1.20
   H2O + 2 H+ + Citrulline ⇌ CO2 + NH3 + Ornithine  (cytosol)

fructoselysine and psicoselysine degradation
1. rxn11510 (rxn11510_c), EC 2.7.1.-, 2.7.1.218
   ATP + fructoselysine ⇌ Fructoselysine 6-phosphate + ADP + H+  (cytosol)

1,3-propanediol biosynthesis (engineered)
1. D-glucose transport in via proton symport (rxn05573_c)
   D-Glucose [extracellular] + H+ [extracellular] ⇌ D-Glucose [cytosol] + H+ [cytosol]

hydrogen production I
1. bifurcating [FeFe] hydrogenase (rxn22535_c), EC 1.12.1.4
   NAD + 2 H2 + 2 Oxidized-ferredoxins ⇌ NADH + 3 H+ + 2 Reduced-ferredoxins  (cytosol)

iron reduction and absorption
1. RXN-9458.ce (rxn25583_c)
   2 Fe2+ [extracellular] ⇌ 2 Fe2+ [cytosol]